# Cardiolipin Biosynthesis CL(18:1(11Z)/18:1(11Z)/18:2(9Z,12Z)/20:4(5Z,8Z,11Z,14Z)) (SMP0028562, PW029439)

Organism: Homo sapiens
Category: Metabolic

## Description
Cardiolipin (CL) is an important component of the inner mitochondrial membrane where it constitutes about 20% of the total lipid composition. It is essential for the optimal function of numerous enzymes that are involved in mitochondrial energy metabolism. (Wikipedia) Cardiolipin biosynthesis occurs mainly in the mitochondria, but there also exists an alternative synthesis route for CDP-diacylglycerol that takes place in the endoplasmic reticulum. This second route may supplement this pathway. All membrane-localized enzymes are coloured dark green in the image. First, dihydroxyacetone phosphate (or glycerone phosphate) from glycolysis is used by the cytosolic enzyme glycerol-3-phosphate dehydrogenase [NAD(+)] to synthesize sn-glycerol 3-phosphate. Second, the mitochondrial outer membrane enzyme glycerol-3-phosphate acyltransferase esterifies an acyl-group to the sn-1 position of sn-glycerol 3-phosphate to form 1-acyl-sn-glycerol 3-phosphate (lysophosphatidic acid or LPA). Third, the enzyme 1-acyl-sn-glycerol-3-phosphate acyltransferase converts LPA into phosphatidic acid (PA or 1,2-diacyl-sn-glycerol 3-phosphate) by esterifying an acyl-group to the sn-2 position of the glycerol backbone. PA is then transferred to the inner mitochondrial membrane to continue cardiolipin synthesis. Fourth, magnesium-dependent phosphatidate cytidylyltransferase catalyzes the conversion of PA into CDP-diacylglycerol. Fifth, CDP-diacylglycerol--glycerol-3-phosphate 3-phosphatidyltransferase synthesizes phosphatidylglycerophosphate (PGP). Sixth, phosphatidylglycerophosphatase and protein-tyrosine phosphatase dephosphorylates PGP to form phosphatidylglycerol (PG). Last, cardiolipin synthase catalyzes the synthesis of cardiolipin by transferring a phosphatidyl group from a second CDP-diacylglycerol to PG. It requires a divalent metal cation cofactor.

## Reactions
1. NADH + Dihydroxyacetone phosphate + Hydrogen Ion => NAD + Glycerol 3-phosphate; enzyme: Glycerol-3-phosphate dehydrogenase [NAD(+)], cytoplasmic (GPD1)
2. Glycerol 3-phosphate + cis-Vaccenoyl-CoA => Coenzyme A + LPA(18:1(11Z)/0:0); enzyme: Glycerol-3-phosphate acyltransferase 1, mitochondrial (GPAM)
3. LPA(18:1(11Z)/0:0) + cis-Vaccenoyl-CoA => Coenzyme A + PA(18:1(11Z)/18:1(11Z)); enzyme: 1-acyl-sn-glycerol-3-phosphate acyltransferase epsilon (AGPAT5)
4. Cytidine triphosphate + PA(18:1(11Z)/18:1(11Z)) => Pyrophosphate + CDP-DG(18:1(11Z)/18:1(11Z)); enzyme: Phosphatidate cytidylyltransferase 2 (CDS2); EC 2.7.7.41
5. CDP-DG(18:1(11Z)/18:1(11Z)) + Glycerol 3-phosphate => Cytidine monophosphate + PGP(18:1(11Z)/18:1(11Z)); enzyme: CDP-diacylglycerol--glycerol-3-phosphate 3-phosphatidyltransferase, mitochondrial (PGS1); EC 2.7.8.5
6. Water + PGP(18:1(11Z)/18:1(11Z)) => Phosphate + PG(18:1(11Z)/18:1(11Z)); enzyme: Phosphatidylglycerophosphatase and protein-tyrosine phosphatase 1 (PTPMT1)
7. CDP-DG(18:2(9Z,12Z)/20:4(5Z,8Z,11Z,14Z)) + PG(18:1(11Z)/18:1(11Z)) => Cytidine monophosphate + CL(18:1(11Z)/18:1(11Z)/18:2(9Z,12Z)/20:4(5Z,8Z,11Z,14Z)); enzyme: Cardiolipin synthase (CRLS1)

## Linked pathways
Glycolysis via Dihydroxyacetone phosphate

## Proteins
Phosphatidate cytidylyltransferase 2 (CDS2, O95674); Cardiolipin synthase (CRLS1, Q9UJA2); CDP-diacylglycerol--glycerol-3-phosphate 3-phosphatidyltransferase, mitochondrial (PGS1, Q32NB8); Glycerol-3-phosphate acyltransferase 1, mitochondrial (GPAM, Q9HCL2); Glycerol-3-phosphate dehydrogenase [NAD(+)], cytoplasmic (GPD1, P21695); Phosphatidylglycerophosphatase and protein-tyrosine phosphatase 1 (PTPMT1, Q8WUK0); 1-acyl-sn-glycerol-3-phosphate acyltransferase epsilon (AGPAT5, Q9NUQ2)

## Metabolites
CDP-DG(18:1(11Z)/18:1(11Z)); CDP-DG(18:2(9Z,12Z)/20:4(5Z,8Z,11Z,14Z)); CL(18:1(11Z)/18:1(11Z)/18:2(9Z,12Z)/20:4(5Z,8Z,11Z,14Z)); Coenzyme A; Cytidine monophosphate; Cytidine triphosphate; Dihydroxyacetone phosphate; Glycerol 3-phosphate; Hydrogen Ion; LPA(18:1(11Z)/0:0); NAD; NADH; PA(18:1(11Z)/18:1(11Z)); PG(18:1(11Z)/18:1(11Z)); PGP(18:1(11Z)/18:1(11Z)); Phosphate; Pyrophosphate; Water; cis-Vaccenoyl-CoA

## References
PMID 16678169, PMID 21173190, PMID 22409430, PMID 18238778, PMID 16460752, PMID 24549054, PMID 7772607, PMID 14702039, PMID 17974005